One subsystem of Path2Models BMID000000141231, a genome-scale metabolic model of Bifidobacterium dentium (strain ATCC 27534 / DSM 20436 / JCM 1195 / Bd1): 18 reactions and 20 genes.
The model assigns no subsystems; reactions are grouped by the KEGG pathway of their KEGG reaction, so a group may be only a fragment of its pathway. Arrows are two-way because the pipeline did not curate directions.

- Iminoaspartate + glycerone phosphate <=> 2 H2O + quinolinate(2-) + phosphate in the intracellular. glycerone phosphate:iminosuccinate alkyltransferase (cyclizing) (EC 2.5.1.72), no gene assigned.
- 2 H(+) + 5-phosphoribosyl diphosphate + quinolinate(2-) <=> diphosphate(3-) + CO(2) + nicotinate beta-D-ribonucleotide in the intracellular. Nicotinate-nucleotide:pyrophosphate phosphoribosyltransferase (carboxylating) (EC 2.4.2.19), no gene assigned.
- H2O + deamido-NAD(2-) <=> 2 H(+) + AMP + nicotinate beta-D-ribonucleotide in the intracellular. Deamino-NAD+ nucleotidohydrolase (EC 3.6.1.22, 3.6.1.9), encoded by BDP_1810.
- H(+) + nicotinate beta-D-ribonucleotide + ATP <=> diphosphate(3-) + deamido-NAD(2-) in the intracellular. ATP:nicotinamide-nucleotide adenylyltransferase (EC 2.7.7.1, 2.7.7.18), encoded by BDP_1261 or MetaCyc_GH09_1229_MONOMER.
- H2O + ATP + deamido-NAD(2-) + L-glutamine zwitterion <=> H(+) + diphosphate(3-) + AMP + NAD(+) + L-glutamate in the intracellular. Deamido-NAD+:L-glutamine amido-ligase (AMP-forming) (EC 6.3.1.5, 6.3.5.1), encoded by BDP_1381 or MetaCyc_GH09_1341_MONOMER.
- H2O + NAD(+) <=> 2 H(+) + AMP + beta-nicotinamide D-ribonucleotide in the intracellular. NAD+ phosphohydrolase (EC 3.6.1.22, 3.6.1.9, 6.5.1.2), encoded by BDP_1810 or MetaCyc_GH09_1360_MONOMER or MetaCyc_GH09_1751_MONOMER.
- H(+) + ATP + beta-nicotinamide D-ribonucleotide <=> diphosphate(3-) + NAD(+) in the intracellular. ATP:nicotinamide-nucleotide adenylyltransferase (EC 2.7.7.1, 2.7.7.18), encoded by BDP_1261.
- H(+) + NADP(+) + ADP <=> ATP + NAD(+) in the intracellular. ATP:NAD+ 2'-phosphotransferase (EC 2.7.1.23), encoded by BDP_1277 or BDP_1048 or BDP_1049 or BDP_1050 or MetaCyc_GH09_1245_MONOMER.
- NADPH + NAD(+) <=> NADH(2-) + NADP(+) in the intracellular. NADPH:NAD+ oxidoreductase (EC 1.6.1.1, 1.6.1.2), encoded by BDP_1048 or BDP_1049 or BDP_1050 or BDP_1277 or MetaCyc_GH09_1026_MONOMER or MetaCyc_GH09_1027_MONOMER.
- H2O + NADP(+) <=> NAD(+) + phosphate in the intracellular. NADP+ 2'-phosphohydrolase (EC 3.1.3.-), no gene assigned.
- H(+) + diphosphate(3-) + AMP + NAD(+) <=> NH4(+) + ATP + deamido-NAD(2-) in the intracellular. deamido-NAD+:ammonia ligase (AMP-forming) (EC 6.3.1.5, 6.3.5.1), encoded by BDP_1381 or MetaCyc_GH09_1341_MONOMER.
- H2O + nicotinamide <=> NH4(+) + nicotinate in the intracellular. Nicotinamide amidohydrolase (EC 3.5.1.19), encoded by BDP_1117 or MetaCyc_GH09_1090_MONOMER.
- H(+) + nicotinate + 5-phosphoribosyl diphosphate <=> diphosphate(3-) + nicotinate beta-D-ribonucleotide in the intracellular. Nicotinate D-ribonucleotide:diphosphate phosphoribosyltransferase (EC 2.4.2.11), encoded by BDP_0328 or MetaCyc_GH09_317_MONOMER.
- H2O + beta-nicotinamide D-ribonucleotide <=> NH4(+) + nicotinate beta-D-ribonucleotide in the intracellular. Nicotinamide-D-ribonucleotide amidohydrolase (EC 3.5.1.42), encoded by MetaCyc_GH09_1381_MONOMER.
- H2O + NAD(+) <=> H(+) + nicotinamide + ADP-D-ribose in the intracellular. NAD nucleosidase, mitochondrial (EC 3.2.2.5, 3.2.2.6, 3.5.1.-), no gene assigned.
- H2O + beta-nicotinamide D-ribonucleotide <=> H(+) + nicotinamide + D-ribose 5-phosphate in the intracellular. Nicotinamide D-ribonucleotide phosphoribohydrolase (EC 3.2.2.14), no gene assigned.
- H2O + beta-nicotinamide D-ribonucleotide <=> beta-nicotinamide D-riboside + phosphate in the intracellular. Nicotinamide ribonucleotide phosphohydrolase (EC 3.1.3.5), no gene assigned.
- H(+) + hydrogen peroxide + Iminoaspartate <=> dioxygen + L-aspartate(1-) in the intracellular. L-aspartate:oxygen oxidoreductase (EC 1.4.3.16), encoded by MetaCyc_GH09_797_MONOMER.

Subsystem: Nicotinate and nicotinamide metabolism